Riboflavin metabolism in an organism or community that the file does not name
Subsystem of FNED7-bin-3_model_KBase_model (celawson87/reverseEcology), a genome-scale metabolic model of an organism or community that the file does not name. It holds 8 reactions and 5 genes.
The model file names no subsystems; reactions are grouped by the subsystem or pathway that their identifiers have in BiGG, VMH, KEGG or MetaCyc, so a group may be only a fragment of its pathway.

1. D ribulose 5 phosphate formate lyase L 3 4 dihydroxybutan 2 one 4 phosphate forming (rxn05040_c0), EC 4.1.99.12
   D-Ribulose5-phosphate → Formate + H+ + 3-4-dihydroxy-2-butanone4-phosphate  (cytosol_0)
   Genes: (FNED7-bin-3.genome.CDS.3484) and (FNED7-bin-3.genome.CDS.3484)

2. 5 amino 6 D ribitylaminouracil butanedionetransferase (rxn03080_c0), EC 2.5.1.78
   4--1-D-Ribitylamino-5-aminouracil + 3-4-dihydroxy-2-butanone4-phosphate ⇌ 2 H2O + Phosphate + H+ + 6-7-Dimethyl-8--1-D-ribityllumazine  (cytosol_0)
   Genes: FNED7-bin-3.genome.CDS.3485

3. 6 7 Dimethyl 8 1 D ribityllumazine 6 7 dimethyl 8 1 D ribityllumazine 2 3 butanediyltransferase (rxn00048_c0), EC 2.5.1.9
   H+ + 2 6-7-Dimethyl-8--1-D-ribityllumazine → Riboflavin + 4--1-D-Ribitylamino-5-aminouracil  (cytosol_0)
   Genes: FNED7-bin-3.genome.CDS.3483

4. ATP:riboflavin 5'-phosphotransferase (rxn00392_c0), EC 2.7.1.26
   ATP + Riboflavin ⇌ ADP + FMN + H+  (cytosol_0)
   Genes: (FNED7-bin-3.genome.CDS.4884) and (FNED7-bin-3.genome.CDS.4884)

5. ATP:FMN adenylyltransferase (rxn00122_c0), EC 2.7.7.2
   ATP + FMN → PPi + FAD  (cytosol_0)
   Genes: (FNED7-bin-3.genome.CDS.4884) and (FNED7-bin-3.genome.CDS.4884)

6. GTP 7 8 8 9 dihydrolase diphosphate forming (rxn00300_c0), EC 3.5.4.25
   3 H2O + GTP → PPi + Formate + 3 H+ + 2,5-Diamino-6-(5'-phosphoribosylamino)-4-pyrimidineone  (cytosol_0)
   Genes: FNED7-bin-3.genome.CDS.3484

7. 2 5 Diamino 6 hydroxy 4 5 phosphoribosylamino pyrimidine 2 aminohydrolase (rxn02475_c0), EC 3.5.4.26
   H2O + H+ + 2,5-Diamino-6-(5'-phosphoribosylamino)-4-pyrimidineone → NH3 + 5-Amino-6--5-phosphoribosylaminouracil  (cytosol_0)
   Genes: (FNED7-bin-3.genome.CDS.3482) and (FNED7-bin-3.genome.CDS.3482)

8. 5-amino-6-(5-phosphoribitylamino)uracil:NADP+ 1'-oxidoreductase (rxn02474_c0), EC 1.1.1.193
   NADP + 5-Amino-6--5-phosphoribitylaminouracil ⇌ NADPH + H+ + 5-Amino-6--5-phosphoribosylaminouracil  (cytosol_0)
   Genes: ((FNED7-bin-3.genome.CDS.3482)) or ((FNED7-bin-3.genome.CDS.3482))